Model Exported from COBRA Toolbox (emilpaulitz/PCM): MetaCyc:mevalonate pathway I (eukaryotes and bacteria)
Organism: an organism or community that the file does not name
5 reactions and 2 genes.

1. acetyl-CoA:acetoacetyl-CoA C-acetyltransferase (thioester-hydrolysing, carboxymethyl-forming)
   H2O, water + [FA0705] CoA 2:0 [Acetyl coenzyme A] + Acetoacetyl-CoA -> (S)-3-Hydroxy-3-methylglutaryl-CoA + CoA  (chloroplast)
   Note: Evidence and GPR from Uniprot or BRENDA

2. isopentenyl-diphosphate Delta3-Delta2-isomerase, EC 5.3.3.2
   [PR0101] Isopentenyl_diphosphate -> Dimethylallyl_diphosphate  (chloroplast)
   Genes: ATBur_0_3G11880

3. isopentenyl-diphosphate Delta3-Delta2-isomerase (reversible), EC 5.3.3.2
   Dimethylallyl_diphosphate -> [PR0101] Isopentenyl_diphosphate  (chloroplast)
   Genes: ATBur_0_3G11880

4. isopentenyl-diphosphate Delta3-Delta2-isomerase, EC 5.3.3.2
   [PR0101] Isopentenyl_diphosphate -> Dimethylallyl_diphosphate  (chloroplast)
   Genes: ATBur_0_5G24220

5. isopentenyl-diphosphate Delta3-Delta2-isomerase (reversible), EC 5.3.3.2
   Dimethylallyl_diphosphate -> [PR0101] Isopentenyl_diphosphate  (chloroplast)
   Genes: ATBur_0_5G24220

Genes: ATBur_0_3G11880, ATBur_0_5G24220